A KEGG organism pathway
Organism: Listeria monocytogenes CFSAN006122 (Prokaryotes > Bacteria > Bacilli > Listeria) (part 6 of 6)
The steps and any description are KEGG's general ones. This genome's genes are matched to them by orthology.

Further reactions:
- D-Tagatose 1,6-bisphosphate <=> D-Glyceraldehyde 3-phosphate. D-Tagatose 1,6-bisphosphate <=> Glycerone phosphate + D-Glyceraldehyde 3-phosphate (R01069, EC 4.1.2.40). Catalysed by tagatose 1,6-diphosphate aldolase: Y193_13040.
- D-Tagatose 6-phosphate <=> D-Tagatose 1,6-bisphosphate. CTP + D-Tagatose 6-phosphate <=> CDP + D-Tagatose 1,6-bisphosphate (R03237, EC 2.7.1.11). Catalysed by 6-phosphofructokinase 1: Y193_07845.
- D-Tagatose 6-phosphate <=> D-Tagatose 1,6-bisphosphate. UTP + D-Tagatose 6-phosphate <=> UDP + D-Tagatose 1,6-bisphosphate (R03238, EC 2.7.1.11). Catalysed by 6-phosphofructokinase 1: Y193_07845.
- D-Tagatose 6-phosphate <=> D-Tagatose 1,6-bisphosphate. ITP + D-Tagatose 6-phosphate <=> IDP + D-Tagatose 1,6-bisphosphate (R03239, EC 2.7.1.11). Catalysed by 6-phosphofructokinase 1: Y193_07845.
- myo-Inositol 4-phosphate <=> myo-Inositol. myo-Inositol 4-phosphate + H2O <=> myo-Inositol + Orthophosphate (R01186, EC 3.1.3.25). Catalysed by myo-inositol-1(or 4)-monophosphatase: Y193_10425.
- Glycerone <=> Glycerone phosphate. Phosphoenolpyruvate + Glycerone <=> Pyruvate + Glycerone phosphate (R01012, EC 2.7.1.121). Catalysed by phosphoenolpyruvate---glycerone phosphotransferase subunit DhaK: dhaK (Y193_02115), Y193_14045; phosphoenolpyruvate---glycerone phosphotransferase subunit DhaL: dhaL (Y193_02110), dhaL (Y193_14050); phosphoenolpyruvate---glycerone phosphotransferase subunit DhaM: dhaM (Y193_02105), dhaM (Y193_14030).
- Glycerone <=> Glycerol. Glycerol + NAD+ <=> Glycerone + NADH + H+ (R01034, EC 1.1.1.6). Catalysed by glycerol dehydrogenase: Y193_14065.
- Agmatine <=> N-Carbamoylputrescine. Agmatine + H2O <=> N-Carbamoylputrescine + Ammonia (R01416, EC 3.5.3.12). Catalysed by agmatine deiminase: aguA (Y193_01045), aguA (Y193_01055).
- Putrescine <=> N-Acetylputrescine. Acetyl-CoA + Putrescine <=> CoA + N-Acetylputrescine (R01154, EC 2.3.1.57). Catalysed by diamine N-acetyltransferase: speG (Y193_01255), Y193_03710.
- 3,4-Dihydroxymandelaldehyde <=> 3,4-Dihydroxyphenylethyleneglycol. 3,4-Dihydroxyphenylethyleneglycol + NAD+ <=> 3,4-Dihydroxymandelaldehyde + NADH + H+ (R04880, EC 1.1.1.1). Catalysed by acetaldehyde dehydrogenase / alcohol dehydrogenase: adhE.
- Creatinine <=> Creatine. Creatinine + H2O <=> Creatine (R01884, EC 3.5.2.10). Catalysed by creatinine amidohydrolase: Y193_02375.
- 3'-Phosphoadenylyl sulfate <=> Adenylyl sulfate. 3'-Phosphoadenylyl sulfate + H2O <=> Adenylyl sulfate + Orthophosphate (R00508, EC 3.1.3.7). Catalysed by bifunctional oligoribonuclease and PAP phosphatase NrnA: Y193_07825.
- Galactitol <=> Galactitol 1-phosphate. Galactitol + Protein N(pi)-phospho-L-histidine <=> Galactitol 1-phosphate + Protein histidine (R05570, EC 2.7.1.200). Catalysed by galactitol PTS system EIIA component: Y193_02265, Y193_05035, Y193_13215; galactitol PTS system EIIB component: Y193_02270, Y193_05040, Y193_13195; galactitol PTS system EIIC component: Y193_02275, Y193_05045, Y193_13190.
- sn-Glycerol 3-phosphate <=> Glycerone phosphate. sn-Glycerol 3-phosphate + NAD+ <=> Glycerone phosphate + NADH + H+ (R00842, EC 1.1.1.94). Catalysed by glycerol-3-phosphate dehydrogenase (NAD(P)+): Y193_05875.
- sn-Glycerol 3-phosphate <=> Glycerone phosphate. sn-Glycerol 3-phosphate + NADP+ <=> Glycerone phosphate + NADPH + H+ (R00844, EC 1.1.1.94). Catalysed by glycerol-3-phosphate dehydrogenase (NAD(P)+): Y193_05875.
- sn-Glycerol 3-phosphate <=> Glycerol. ATP + Glycerol <=> ADP + sn-Glycerol 3-phosphate (R00847, EC 2.7.1.30). Catalysed by glycerol kinase: glpK (Y193_08015), Y193_10570.
- sn-Glycerol 3-phosphate <=> Glycerone phosphate. sn-Glycerol 3-phosphate + FAD <=> Glycerone phosphate + FADH2 (R00848, EC 1.1.5.3). Catalysed by glycerol-3-phosphate dehydrogenase: Y193_09240.
- sn-Glycerol 3-phosphate <=> 1-Acyl-sn-glycerol 3-phosphate. Acyl phosphate + sn-Glycerol 3-phosphate <=> 1-Acyl-sn-glycerol 3-phosphate + Orthophosphate (R12241, EC 2.3.1.275). Catalysed by acyl phosphate:glycerol-3-phosphate acyltransferase: plsY (Y193_09280).
- 1,2-Diacyl-sn-glycerol <=> Phosphatidate. ATP + 1,2-Diacyl-sn-glycerol <=> ADP + Phosphatidate (R02240, EC 2.7.1.107). Catalysed by diacylglycerol kinase (ATP): Y193_06815.
- Diglucosyldiacylglycerol <=> Glycerophosphoglycoglycerolipid. Phosphatidylglycerol + Diglucosyldiacylglycerol <=> 1,2-Diacyl-sn-glycerol + Glycerophosphoglycoglycerolipid (R05081, EC 2.7.8.20). Catalysed by lipoteichoic acid synthase: Y193_11115.
- 1,2-Diacyl-sn-glycerol <=> 1,2-Diacyl-3-alpha-D-glucosyl-sn-glycerol. UDP-glucose + 1,2-Diacyl-sn-glycerol <=> UDP + 1,2-Diacyl-3-alpha-D-glucosyl-sn-glycerol (R10850, EC 2.4.1.337). Catalysed by 1,2-diacylglycerol 3-alpha-glucosyltransferase: Y193_02935.
- alpha-Kojibiosyldiacylglycerol <=> Glycerophosphoglycoglycerolipid. Phosphatidylglycerol + alpha-Kojibiosyldiacylglycerol <=> 1,2-Diacyl-sn-glycerol + Glycerophosphoglycoglycerolipid (R10849, EC 2.7.8.20). Catalysed by lipoteichoic acid synthase: Y193_11115.
- N-Acetyl-D-glucosamine 6-phosphate <=> D-Glucosamine 6-phosphate. N-Acetyl-D-glucosamine 6-phosphate + H2O <=> D-Glucosamine 6-phosphate + Acetate (R02059, EC 3.5.1.25). Catalysed by N-acetylglucosamine-6-phosphate deacetylase: nagA (Y193_04980), nagA (Y193_10970).
- N-Acetyl-D-glucosamine 6-phosphate <=> N-Acetyl-D-mannosamine 6-phosphate (R02087, EC 5.1.3.9). Catalysed by N-acylglucosamine-6-phosphate 2-epimerase: Y193_01575.
- N-Acetyl-D-glucosamine 6-phosphate <=> N-Acetylmuramic acid 6-phosphate. (R)-Lactate + N-Acetyl-D-glucosamine 6-phosphate <=> N-Acetylmuramic acid 6-phosphate + H2O (R08555, EC 4.2.1.126). Catalysed by N-acetylmuramic acid 6-phosphate etherase: murQ (Y193_07395).
- Taurocholate <=> Cholic acid. Taurocholate + H2O <=> Cholic acid + Taurine (R02797, EC 3.5.1.24). Catalysed by choloylglycine hydrolase: Y193_05195.
- Glycocholate <=> Cholic acid. Glycocholate + H2O <=> Cholic acid + Glycine (R05835, EC 3.5.1.24). Catalysed by choloylglycine hydrolase: Y193_05195.
- Ethanolamine <=> Acetaldehyde. Ethanolamine <=> Acetaldehyde + Ammonia (R00749, EC 4.3.1.7). Catalysed by ethanolamine ammonia-lyase large subunit: eutB (Y193_09860); ethanolamine ammonia-lyase small subunit: eutC (Y193_09855); ethanolamine utilization protein EutA: eutA (Y193_09865).
- CDP-diacylglycerol <=> Phosphatidylglycerophosphate. CDP-diacylglycerol + sn-Glycerol 3-phosphate <=> CMP + Phosphatidylglycerophosphate (R01801, EC 2.7.8.5). Catalysed by CDP-diacylglycerol---glycerol-3-phosphate 3-phosphatidyltransferase: pgsA (Y193_08725).
- Phosphatidylglycerophosphate <=> Phosphatidylglycerol. Phosphatidylglycerophosphate + H2O <=> Phosphatidylglycerol + Orthophosphate (R02029, EC 3.1.3.27). Catalysed by phosphatidylglycerophosphatase: Y193_08245.
- Cardiolipin <=> Phosphatidylglycerol. 2 Phosphatidylglycerol <=> Cardiolipin + Glycerol (R07390, EC 2.7.8.-). Catalysed by cardiolipin synthase A/B: cls (Y193_01260), cls (Y193_03200).
- D-Glucose 6-phosphate <=> D-Glucose. ATP + D-Glucose <=> ADP + D-Glucose 6-phosphate (R00299, EC 2.7.1.2). Catalysed by glucokinase: Y193_09015.
- D-Glucose 6-phosphate <=> D-Fructose 6-phosphate (R00771, EC 5.3.1.9). Catalysed by glucose-6-phosphate isomerase: Y193_03880.
- D-Ornithine <=> 5-Amino-2-oxopentanoic acid. D-Ornithine + 2-Oxo acid <=> 5-Amino-2-oxopentanoic acid + D-Amino acid (R02459, EC 2.6.1.21). Catalysed by D-alanine transaminase: dat.
- Glutathione disulfide <=> Glutathione. 2 Glutathione + NADP+ <=> Glutathione disulfide + NADPH + H+ (R00115, EC 1.8.1.7). Catalysed by glutathione reductase (NADPH): Y193_08540, gorA (Y193_11215).
- Glutathione disulfide <=> Glutathione. Hydrogen peroxide + 2 Glutathione <=> Glutathione disulfide + 2 H2O (R00274, EC 1.11.1.9). Catalysed by glutathione peroxidase: Y193_10830.
- L-Fuculose 1-phosphate <=> Glycerone phosphate. L-Fuculose 1-phosphate <=> Glycerone phosphate + (S)-Lactaldehyde (R02262, EC 4.1.2.17). Catalysed by L-fuculose-phosphate aldolase: Y193_05055.
- L-Asparagine <=> L-Aspartate. L-Asparagine + H2O <=> L-Aspartate + Ammonia (R00485, EC 3.5.1.1). Catalysed by L-asparaginase: Y193_05855.
- L-Asparagine <=> L-Aspartate. ATP + L-Aspartate + L-Glutamine + H2O <=> AMP + Diphosphate + L-Asparagine + L-Glutamate (R00578, EC 6.3.5.4). Catalysed by asparagine synthase (glutamine-hydrolysing): asnB (Y193_07370).
- ITP <=> IMP. ITP + H2O <=> IMP + Diphosphate (R00720, EC 3.6.1.66). Catalysed by XTP/dITP diphosphohydrolase: Y193_09545.
- ITP <=> IDP. ATP + IDP <=> ADP + ITP (R00722, EC 2.7.4.6). Catalysed by nucleoside-diphosphate kinase: Y193_05910.
- Ethanol <=> Acetaldehyde. Ethanol + NAD+ <=> Acetaldehyde + NADH + H+ (R00754, EC 1.1.1.1). Catalysed by acetaldehyde dehydrogenase / alcohol dehydrogenase: adhE.
- D-Sorbitol <=> D-Fructose. D-Sorbitol + NAD+ <=> D-Fructose + NADH + H+ (R00875, EC 1.1.1.14). Catalysed by L-iditol 2-dehydrogenase: Y193_02280, Y193_02285, Y193_13200.
- ADP-ribose <=> D-Ribose 5-phosphate. ADP-ribose + H2O <=> AMP + D-Ribose 5-phosphate (R01054, EC 3.6.1.13, 3.6.1.-). Catalysed by ADP-ribose diphosphatase: Y193_05720.
- Butanal <=> Butanoyl-CoA. Butanal + CoA + NAD+ <=> Butanoyl-CoA + NADH + H+ (R01172, EC 1.2.1.10). Catalysed by acetaldehyde dehydrogenase (acetylating): Y193_09840; acetaldehyde dehydrogenase / alcohol dehydrogenase: adhE.
- Butanoylphosphate <=> Butanoyl-CoA. Butanoyl-CoA + Orthophosphate <=> CoA + Butanoylphosphate (R01174, EC 2.3.1.19). Catalysed by phosphate butyryltransferase: Y193_08865.
- O-Acetyl-L-homoserine <=> L-Homocysteine. O-Acetyl-L-homoserine + Hydrogen sulfide <=> L-Homocysteine + Acetate (R01287, EC 2.5.1.49). Catalysed by O-acetylhomoserine (thiol)-lyase: Y193_12760.
- 2-Oxosuccinamate <=> Oxaloacetate. 2-Oxosuccinamate + H2O <=> Oxaloacetate + Ammonia (R00348, EC 3.5.1.3). Catalysed by omega-amidase: Y193_14380.
- Acyl-[acyl-carrier protein] <=> trans-2,3-Dehydroacyl-[acyl-carrier protein]. Acyl-[acyl-carrier protein] + NADP+ <=> trans-2,3-Dehydroacyl-[acyl-carrier protein] + NADPH + H+ (R01404, EC 1.3.1.10, 1.3.1.104). Catalysed by enoyl-[acyl-carrier protein] reductase I: fabI; enoyl-[acyl-carrier protein] reductase III: fabL.
- Cob(I)alamin <=> Cobamide coenzyme. ATP + Cob(I)alamin <=> Triphosphate + Cobamide coenzyme (R01492, EC 2.5.1.154, 2.5.1.17). Catalysed by cob(I)alamin adenosyltransferase: Y193_09695; ethanolamine utilization cobalamin adenosyltransferase: Y193_09830.
- Butanoylphosphate <=> Butanoic acid. ATP + Butanoic acid <=> ADP + Butanoylphosphate (R01688, EC 2.7.2.7). Catalysed by butyrate kinase: Y193_08860.
- (R)-S-Lactoylglutathione <=> (R)-Lactate. (R)-S-Lactoylglutathione + H2O <=> Glutathione + (R)-Lactate (R01736, EC 3.1.2.6). Catalysed by hydroxyacylglutathione hydrolase: Y193_04655.
- O-Acetyl-L-homoserine <=> L-Homoserine. Acetyl-CoA + L-Homoserine <=> CoA + O-Acetyl-L-homoserine (R01776, EC 2.3.1.31). Catalysed by homoserine O-acetyltransferase/O-succinyltransferase: metX.
- O-Acetyl-L-homoserine <=> L-Homocysteine. O-Acetyl-L-homoserine + Thiosulfate + Thioredoxin + H+ <=> L-Homocysteine + Sulfite + Thioredoxin disulfide + Acetate (R02026). Catalysed by cystathionine gamma-synthase: Y193_07285; O-acetylhomoserine (thiol)-lyase: Y193_12760.
- (S)-Lactaldehyde <=> Methylglyoxal. (S)-Lactaldehyde + NADP+ <=> Methylglyoxal + NADPH + H+ (R02260, EC 1.1.1.283). Catalysed by methylglyoxal/glyoxal reductase: Y193_11655.
- Nicotinamide-beta-riboside <=> Nicotinamide. Nicotinamide-beta-riboside + Orthophosphate <=> Nicotinamide + alpha-D-Ribose 1-phosphate (R02294, EC 2.4.2.1). Catalysed by purine-nucleoside phosphorylase: Y193_05785; purine-nucleoside phosphorylase: deoD.
- Nicotinamide D-ribonucleotide <=> NAD+. ATP + Nicotinamide D-ribonucleotide <=> Diphosphate + NAD+ (R00137, EC 2.7.7.18). Catalysed by nicotinate-nucleotide adenylyltransferase: Y193_08265.
- Propane-1,2-diol <=> Propanal. Propane-1,2-diol <=> Propanal + H2O (R02376, EC 4.2.1.28). Catalysed by propanediol dehydratase large subunit: Y193_09970; propanediol dehydratase medium subunit: Y193_09965; propanediol dehydratase small subunit: Y193_09960.
- Propane-1-ol <=> Propanal. Propane-1-ol + NAD+ <=> Propanal + NADH + H+ (R02377, EC 1.1.1.202). Catalysed by 1-propanol dehydrogenase: Y193_09905.
- L-Rhamnose <=> L-Rhamnulose (R02437, EC 5.3.1.14). Catalysed by L-rhamnose isomerase: rhaA (Y193_01345).
- L-Rhamnulose <=> L-Rhamnulose 1-phosphate. ATP + L-Rhamnulose <=> ADP + L-Rhamnulose 1-phosphate (R03014, EC 2.7.1.5). Catalysed by rhamnulokinase: rhaB.
- L-Rhamnulose 1-phosphate <=> Glycerone phosphate. L-Rhamnulose 1-phosphate <=> Glycerone phosphate + (S)-Lactaldehyde (R02263, EC 4.1.2.19). Catalysed by rhamnulose-1-phosphate aldolase: rhaD.
- Deoxycytidine <=> Deoxyuridine. Deoxycytidine + H2O <=> Deoxyuridine + Ammonia (R02485, EC 3.5.4.5). Catalysed by cytidine deaminase: Y193_08390.
- Deoxyuridine <=> dUMP. ATP + Deoxyuridine <=> ADP + dUMP (R02099, EC 2.7.1.21). Catalysed by thymidine kinase: Y193_02985.
- Deoxyuridine <=> Uracil. Deoxyuridine + Orthophosphate <=> Uracil + 2-Deoxy-D-ribose 1-phosphate (R02484, EC 2.4.2.2, 2.4.2.1). Catalysed by pyrimidine-nucleoside phosphorylase: Y193_05615; purine-nucleoside phosphorylase: Y193_05785; purine-nucleoside phosphorylase: deoD.
- (R)-S-Lactoylglutathione <=> Methylglyoxal. (R)-S-Lactoylglutathione <=> Glutathione + Methylglyoxal (R02530, EC 4.4.1.5). Catalysed by lactoylglutathione lyase: Y193_04650, Y193_06220, Y193_10215, Y193_13710.
- Mannitol <=> D-Mannitol 1-phosphate. Protein N(pi)-phospho-L-histidine + Mannitol <=> Protein histidine + D-Mannitol 1-phosphate (R02704, EC 2.7.1.197). Catalysed by mannitol PTS system EIIA component: Y193_01595; mannitol PTS system EIICBA or EIICB component: Y193_01585.
- beta-D-Fructose 6-phosphate <=> alpha-D-Glucose 6-phosphate. alpha-D-Glucose 6-phosphate <=> beta-D-Fructose 6-phosphate (R02740, EC 5.3.1.9). Catalysed by glucose-6-phosphate isomerase: Y193_03880.
- 2-Deoxy-D-ribose 1-phosphate <=> 2-Deoxy-D-ribose 5-phosphate (R02749, EC 5.4.2.7). Catalysed by phosphopentomutase: deoB.
- 2-Deoxy-D-ribose 5-phosphate <=> D-Glyceraldehyde 3-phosphate. 2-Deoxy-D-ribose 5-phosphate <=> D-Glyceraldehyde 3-phosphate + Acetaldehyde (R01066, EC 4.1.2.4). Catalysed by deoxyribose-phosphate aldolase: deoC (Y193_05605).
- 3-Oxoacyl-[acyl-carrier protein] <=> (3R)-3-Hydroxyacyl-[acyl-carrier protein]. (3R)-3-Hydroxyacyl-[acyl-carrier protein] + NADP+ <=> 3-Oxoacyl-[acyl-carrier protein] + NADPH + H+ (R02767, EC 1.1.1.100). Catalysed by 3-oxoacyl-[acyl-carrier protein] reductase: Y193_01510, fabG, Y193_08735.
- (3R)-3-Hydroxyacyl-[acyl-carrier protein] <=> trans-2,3-Dehydroacyl-[acyl-carrier protein]. (3R)-3-Hydroxyacyl-[acyl-carrier protein] <=> trans-2,3-Dehydroacyl-[acyl-carrier protein] + H2O (R10208, EC 4.2.1.59). Catalysed by 3-hydroxyacyl-[acyl-carrier-protein] dehydratase: fabZ.
- UDP-N-acetylmuramoyl-L-alanine <=> UDP-N-acetylmuramoyl-L-alanyl-D-glutamate. ATP + UDP-N-acetylmuramoyl-L-alanine + D-Glutamate <=> ADP + Orthophosphate + UDP-N-acetylmuramoyl-L-alanyl-D-glutamate (R02783, EC 6.3.2.9). Catalysed by UDP-N-acetylmuramoylalanine--D-glutamate ligase: Y193_05350.
- UDP-N-acetylmuramoyl-L-alanyl-gamma-D-glutamyl-L-lysine <=> UDPMurNAc(oyl-L-Ala-D-gamma-Glu-L-Lys-D-Ala-D-Ala). ATP + UDP-N-acetylmuramoyl-L-alanyl-gamma-D-glutamyl-L-lysine + D-Alanyl-D-alanine <=> ADP + Orthophosphate + UDPMurNAc(oyl-L-Ala-D-gamma-Glu-L-Lys-D-Ala-D-Ala) (R04573, EC 6.3.2.10). Catalysed by UDP-N-acetylmuramoyl-tripeptide--D-alanyl-D-alanine ligase: murF.
- UDPMurNAc(oyl-L-Ala-D-gamma-Glu-L-Lys-D-Ala-D-Ala) <=> MurAc(oyl-L-Ala-D-gamma-Glu-L-Lys-D-Ala-D-Ala)-diphospho-undecaprenol. UDPMurNAc(oyl-L-Ala-D-gamma-Glu-L-Lys-D-Ala-D-Ala) + di-trans,poly-cis-Undecaprenyl phosphate <=> UMP + MurAc(oyl-L-Ala-D-gamma-Glu-L-Lys-D-Ala-D-Ala)-diphospho-undecaprenol (R05629, EC 2.7.8.13). Catalysed by phospho-N-acetylmuramoyl-pentapeptide-transferase: Y193_05345.
- MurAc(oyl-L-Ala-D-gamma-Glu-L-Lys-D-Ala-D-Ala)-diphospho-undecaprenol <=> Undecaprenyl-diphospho-N-acetylmuramoyl-(N-acetylglucosamine)-L-alanyl-gamma-D-glutamyl-L-lysyl-D-alanyl-D-alanine. MurAc(oyl-L-Ala-D-gamma-Glu-L-Lys-D-Ala-D-Ala)-diphospho-undecaprenol + UDP-N-acetyl-alpha-D-glucosamine <=> Undecaprenyl-diphospho-N-acetylmuramoyl-(N-acetylglucosamine)-L-alanyl-gamma-D-glutamyl-L-lysyl-D-alanyl-D-alanine + UDP (R05662, EC 2.4.1.227). Catalysed by UDP-N-acetylglucosamine--N-acetylmuramyl-(pentapeptide) pyrophosphoryl-undecaprenol N-acetylglucosamine transferase: murG.
- XTP <=> Xanthosine 5'-phosphate. XTP + H2O <=> Xanthosine 5'-phosphate + Diphosphate (R02720, EC 3.6.1.66). Catalysed by XTP/dITP diphosphohydrolase: Y193_09545.
- Pantetheine <=> Pantetheine 4'-phosphate. ATP + Pantetheine <=> ADP + Pantetheine 4'-phosphate (R02971, EC 2.7.1.33). Catalysed by type I pantothenate kinase: Y193_11135; type III pantothenate kinase: Y193_00110.
- 3-Mercaptolactate <=> Mercaptopyruvate. 3-Mercaptolactate + NAD+ <=> Mercaptopyruvate + NADH + H+ (R03104, EC 1.1.1.27). Catalysed by L-lactate dehydrogenase: Y193_00165, Y193_07350, Y193_08035.
- UDP-N-acetylmuramoyl-L-alanine <=> UDP-N-acetylmuramate. ATP + UDP-N-acetylmuramate + L-Alanine <=> ADP + Orthophosphate + UDP-N-acetylmuramoyl-L-alanine (R03193, EC 6.3.2.8). Catalysed by UDP-N-acetylmuramate--alanine ligase: Y193_07680.
- O-Acetyl-L-homoserine <=> L-Cystathionine. O-Acetyl-L-homoserine + L-Cysteine <=> L-Cystathionine + Acetate (R03217, EC 2.5.1.48). Catalysed by cystathionine gamma-synthase: Y193_07285.
- 2',3'-Cyclic AMP <=> 3'-AMP. 2',3'-Cyclic AMP + H2O <=> 3'-AMP (R03537, EC 3.1.4.16). Catalysed by 2',3'-cyclic-nucleotide 2'-phosphodiesterase: Y193_08700.
- 2',3'-Cyclic UMP <=> 3'-UMP. 2',3'-Cyclic UMP + H2O <=> 3'-UMP (R03538, EC 3.1.4.16). Catalysed by 2',3'-cyclic-nucleotide 2'-phosphodiesterase: Y193_08700.
- Carbamate <=> Carbamoyl phosphate. ATP + Carbamate <=> ADP + Carbamoyl phosphate (R01395, EC 2.7.2.2, 6.3.5.5). Catalysed by carbamate kinase: arcC; carbamoyl-phosphate synthase large subunit: carB; carbamoyl-phosphate synthase small subunit: carA.
- D-Allose 6-phosphate <=> D-Allulose 6-phosphate (R09030, EC 5.3.1.6). Catalysed by ribose 5-phosphate isomerase B: rpiB.
- L-Selenocysteine <=> L-Alanine + Hydrogen selenide. L-Selenocysteine + Reduced acceptor <=> Hydrogen selenide + L-Alanine + Acceptor (R03599, EC 4.4.1.16). Catalysed by cysteine desulfurase / selenocysteine lyase: sufS (Y193_03660).
- Phylloquinone <=> Phylloquinol. Phylloquinone + NADH + H+ <=> Phylloquinol + NAD+ (R03816, EC 1.6.5.2). Catalysed by NAD(P)H dehydrogenase (quinone): Y193_06620; NAD(P)H dehydrogenase (quinone): Y193_13505.
- Glutaminyl-tRNA <=> L-Glutamyl-tRNA(Gln). Glutaminyl-tRNA + L-Glutamate + Orthophosphate + ADP <=> L-Glutamyl-tRNA(Gln) + L-Glutamine + ATP + H2O (R03905, EC 6.3.5.7). Catalysed by aspartyl-tRNA(Asn)/glutamyl-tRNA(Gln) amidotransferase subunit A: gatA (Y193_06805); aspartyl-tRNA(Asn)/glutamyl-tRNA(Gln) amidotransferase subunit B: gatB (Y193_06810); aspartyl-tRNA(Asn)/glutamyl-tRNA(Gln) amidotransferase subunit C: gatC (Y193_06800).
- L-Glutamyl-tRNA(Gln) <=> L-Glutamate. ATP + L-Glutamate + tRNA(Gln) <=> AMP + Diphosphate + L-Glutamyl-tRNA(Gln) (R03651, EC 6.1.1.24). Catalysed by nondiscriminating glutamyl-tRNA synthetase: Y193_14630.
- 2',3'-Cyclic CMP <=> 3'-CMP. 2',3'-Cyclic CMP + H2O <=> 3'-CMP (R03929, EC 3.1.4.16). Catalysed by 2',3'-cyclic-nucleotide 2'-phosphodiesterase: Y193_08700.
- O-1-Alk-1-enyl-2-acyl-sn-glycero-3-phosphoethanolamine <=> 1-Alkenyl-2-acylglycerol. O-1-Alk-1-enyl-2-acyl-sn-glycero-3-phosphoethanolamine + H2O <=> 1-Alkenyl-2-acylglycerol + Ethanolamine phosphate (R07381, EC 3.1.4.3). Catalysed by phospholipase C: plcB.
- L-Selenocysteine <=> L-Selenocystathionine. O-Phosphorylhomoserine + L-Selenocysteine <=> L-Selenocystathionine + Orthophosphate (R04944, EC 2.5.1.48). Catalysed by cystathionine gamma-synthase: Y193_07285.
- L-Selenocystathionine <=> Selenohomocysteine. L-Selenocystathionine + H2O <=> Selenohomocysteine + Ammonia + Pyruvate (R04941, EC 4.4.1.13). Catalysed by cysteine-S-conjugate beta-lyase: metC; cysteine-S-conjugate beta-lyase: Y193_03865.
- Selenohomocysteine <=> L-Selenomethionine. Selenohomocysteine + 5-Methyltetrahydropteroyltri-L-glutamate <=> L-Selenomethionine + Tetrahydropteroyltri-L-glutamate (R09365, EC 2.1.1.13, 2.1.1.14). Catalysed by 5-methyltetrahydropteroyltriglutamate--homocysteine methyltransferase: metE; methionine synthase / methylenetetrahydrofolate reductase (NADH): Y193_07295.
- L-Selenomethionine <=> Selenomethionyl-tRNA(Met). ATP + L-Selenomethionine + tRNA(Met) <=> AMP + Diphosphate + Selenomethionyl-tRNA(Met) (R04773, EC 6.1.1.10). Catalysed by methionyl-tRNA synthetase: metG (Y193_00335).
- L-Selenocysteine <=> L-Selenocystathionine. O-Succinyl-L-homoserine + L-Selenocysteine <=> L-Selenocystathionine + Succinate (R04946, EC 2.5.1.48). Catalysed by cystathionine gamma-synthase: Y193_07285.
- 2',3'-Cyclic GMP <=> Guanosine 3'-phosphate. 2',3'-Cyclic GMP + H2O <=> Guanosine 3'-phosphate (R05135, EC 3.1.4.16). Catalysed by 2',3'-cyclic-nucleotide 2'-phosphodiesterase: Y193_08700.
- trans-3-Chloroallyl aldehyde <=> trans-3-Chloro-2-propene-1-ol. trans-3-Chloro-2-propene-1-ol + NAD+ <=> trans-3-Chloroallyl aldehyde + NADH + H+ (R05233, EC 1.1.1.1). Catalysed by acetaldehyde dehydrogenase / alcohol dehydrogenase: adhE.
- cis-3-Chloroallyl aldehyde <=> cis-3-Chloro-2-propene-1-ol. cis-3-Chloro-2-propene-1-ol + NAD+ <=> cis-3-Chloroallyl aldehyde + NADH + H+ (R05234, EC 1.1.1.1). Catalysed by acetaldehyde dehydrogenase / alcohol dehydrogenase: adhE.
- 4-Chlorocatechol <=> 5-Chloro-2-hydroxymuconic semialdehyde. 4-Chlorocatechol + Oxygen <=> 5-Chloro-2-hydroxymuconic semialdehyde (R05406, EC 1.13.11.2). Catalysed by catechol 2,3-dioxygenase: Y193_12520.
- Cobalt-precorrin 3 <=> Cobalt-precorrin 4. Cobalt-precorrin 3 + S-Adenosyl-L-methionine <=> Cobalt-precorrin 4 + S-Adenosyl-L-homocysteine (R05809, EC 2.1.1.131). Catalysed by precorrin-3B C17-methyltransferase / cobalt-factor III methyltransferase: cobJ.
- D-Sorbitol <=> Sorbitol 6-phosphate. Protein N(pi)-phospho-L-histidine + D-Sorbitol <=> Protein histidine + Sorbitol 6-phosphate (R05820, EC 2.7.1.198). Catalysed by glucitol/sorbitol PTS system EIIA component: Y193_13025; glucitol/sorbitol PTS system EIIB component: Y193_13020; glucitol/sorbitol PTS system EIIC component: Y193_13015.
- (R)-Lipoate <=> Lipoyl-AMP. ATP + (R)-Lipoate <=> Diphosphate + Lipoyl-AMP (R07770, EC 6.3.1.20). Catalysed by lipoate---protein ligase: Y193_11095, Y193_11970.
- Linamarin <=> Acetone cyanohydrin. Linamarin + H2O <=> Acetone cyanohydrin + beta-D-Glucose (R10040, EC 3.2.1.21). Catalysed by beta-glucosidase: Y193_01660, Y193_06935; beta-glucosidase: Y193_13940.
- (S)-2-Aminobutanoate <=> 2-Oxobutanoate. (S)-2-Aminobutanoate + 2-Oxoglutarate <=> 2-Oxobutanoate + L-Glutamate (R10991, EC 2.6.1.42). Catalysed by branched-chain amino acid aminotransferase: Y193_10855.
- (R)-Lipoate <=> Enzyme N6-(lipoyl)lysine. ATP + (R)-Lipoate + [Lipoyl-carrier protein]-L-lysine <=> Protein N6-(lipoyl)lysine + AMP + Diphosphate (R11143, EC 6.3.1.20). Catalysed by lipoate---protein ligase: Y193_11095, Y193_11970.
- Isomaltose <=> D-Glucose. Isomaltose + H2O <=> alpha-D-Glucose + D-Glucose (R01718, EC 3.2.1.10). Catalysed by oligo-1,6-glucosidase: Y193_00300, Y193_14530.
- Acyl-[acyl-carrier protein] <=> Acyl phosphate. Acyl-[acyl-carrier protein] + Orthophosphate <=> Acyl phosphate + Acyl-carrier protein (R12240, EC 2.3.1.274). Catalysed by phosphate acyltransferase: plsX (Y193_06520).
- (R)-Lipoate <=> Lipoylprotein. ATP + (R)-Lipoate + Glycine cleavage system H <=> Lipoylprotein + AMP + Diphosphate (R12433, EC 6.3.1.20). Catalysed by lipoate---protein ligase: Y193_11095, Y193_11970.
- Dihydrolipoate <=> Dihydrolipoyl-AMP. ATP + Dihydrolipoate <=> Dihydrolipoyl-AMP + Diphosphate (R12434). Catalysed by lipoate---protein ligase: Y193_11095, Y193_11970.
- Daidzin <=> Daidzein. Daidzin + H2O <=> Daidzein + beta-D-Glucose (R13051, EC 3.2.1.21). Catalysed by beta-glucosidase: Y193_01660, Y193_06935; beta-glucosidase: Y193_13940.
- Acyl-[acyl-carrier protein] + Malonyl-[acyl-carrier protein] <=> 3-Oxoacyl-[acyl-carrier protein] + CO2 + Acyl-carrier protein (R02768, EC 2.3.1.179). Catalysed by 3-oxoacyl-[acyl-carrier-protein] synthase II: fabF.

Other genes on the map:
- atpB (Y193_03035): F0F1 ATP synthase subunit A [K02108]
- atpF (Y193_03045): F0F1 ATP synthase subunit B [K02109]
- Y193_00745: ATP F0F1 synthase subunit C [K02110]
- atpE (Y193_03040): F0F1 ATP synthase subunit C [K02110]
- Y193_00735: F0F1 ATP synthase subunit alpha [K02111; EC 7.1.2.2, 7.2.2.1]
- Y193_03055: F0F1 ATP synthase subunit alpha [K02111; EC 7.1.2.2, 7.2.2.1]
- Y193_00725: F0F1 ATP synthase subunit beta [K02112; EC 7.1.2.2, 7.2.2.1]
- atpD (Y193_03065): F0F1 ATP synthase subunit beta [K02112; EC 7.1.2.2, 7.2.2.1]
- Y193_00740: hypothetical protein [K02113]
- Y193_03050: F0F1 ATP synthase subunit delta [K02113]
- Y193_03070: F0F1 ATP synthase subunit epsilon [K02114]
- Y193_00730: F0F1 ATP synthase subunit gamma [K02115]
- Y193_03060: F0F1 ATP synthase subunit gamma [K02115]
- Y193_04015: glucosamine-6-phosphate deaminase [K02564; EC 3.5.99.6]
- Y193_10965: glucosamine-6-phosphate deaminase [K02564; EC 3.5.99.6]
- Y193_02415: NADH dehydrogenase FAD-containing subunit [K03885; EC 1.6.5.9]
- Y193_03765: FAD-dependent oxidoreductase [K03885; EC 1.6.5.9]
- Y193_06095: PBP1A family penicillin-binding protein [K05366; EC 2.4.99.28, 3.4.16.4]
- Y193_01810: D-alanyl-D-alanine carboxypeptidase [K07258; EC 3.4.16.4]
- Y193_06285: D-alanyl-D-alanine carboxypeptidase family protein [K07260; EC 3.4.17.14]
- Y193_05335: PASTA domain-containing protein [K08724]
- Y193_14360: aminotransferase class I/II-fold pyridoxal phosphate-dependent enzyme [K08969; EC 2.6.1.117]
- Y193_04340: PBP1A family penicillin-binding protein [K12555; EC 2.4.99.28, 3.4.16.4]
- Y193_08515: penicillin-binding protein [K21465]
- Y193_04160: FAA hydrolase family protein [K29029; EC 5.3.2.2]

The pathway described above: Metabolic pathways - Listeria monocytogenes CFSAN006122
KEGG pathway lmv01100

Modules complete in this genome:
- Valine/isoleucine biosynthesis, pyruvate => valine / 2-oxobutanoate => isoleucine (M00019)
- Cysteine biosynthesis, serine => cysteine (M00021)
- Shikimate pathway, phosphoenolpyruvate + erythrose-4P => chorismate (M00022)
- Tryptophan biosynthesis, chorismate => tryptophan (M00023)
- Tetrahydrofolate biosynthesis, GTP => THF (M00126)
- C10-C20 isoprenoid biosynthesis, bacteria (M00364)
- Histidine biosynthesis, PRPP => histidine (M00026)
- Ornithine biosynthesis, glutamate => ornithine (M00028)
- De novo purine biosynthesis, PRPP + glutamine => IMP (M00048)
- Adenine ribonucleotide biosynthesis, IMP => ADP,ATP (M00049)
- Guanine ribonucleotide biosynthesis, IMP => GDP,GTP (M00050)
- Pyrimidine ribonucleotide biosynthesis, UMP => UDP/UTP,CDP/CTP (M00052)
- Deoxyribonucleotide biosynthesis, ADP/GDP/CDP/UDP => dATP/dGTP/dCTP/dUTP (M00053)
- C1-unit interconversion, prokaryotes (M00140)
- Citrate cycle, first carbon oxidation, oxaloacetate => 2-oxoglutarate (M00010)
- Glycolysis, core module involving three-carbon compounds (M00002)
- Pentose phosphate pathway (Pentose phosphate cycle) (M00004)
- PRPP biosynthesis, ribose-5P => PRPP (M00005)
- Pentose phosphate pathway, oxidative phase, glucose-6P => ribulose-5P (M00006)
- Glycolysis (Embden-Meyerhof pathway), glucose => pyruvate (M00001)
- NAD biosynthesis, aspartate => quinolinate => NAD (M00115)
- Menaquinone biosynthesis, chorismate (+ polyprenyl-PP) => menaquinol (M00116)
- Pantothenate biosynthesis, valine/L-aspartate => pantothenate (M00119)
- Lysine biosynthesis, acetyl-DAP pathway, aspartate => lysine (M00525)
- Pentose phosphate pathway, non-oxidative phase, fructose-6P => ribose-5P (M00007)
- Proline biosynthesis, glutamate => proline (M00015)
- Methionine biosynthesis, aspartate => homoserine => methionine (M00017)
- Threonine biosynthesis, aspartate => homoserine => threonine (M00018)
- Coenzyme A biosynthesis, pantothenate => CoA (M00120)
- C5 isoprenoid biosynthesis, non-mevalonate pathway (M00096)
- UDP-Glc biosynthesis, Glc => UDP-Glc (M00549)
- Glycine cleavage system (M00621)
- Cytochrome aa3-600 menaquinol oxidase (M00416)
- Isoleucine biosynthesis, threonine => 2-oxobutanoate => isoleucine (M00570)
- F-type ATPase, prokaryotes and chloroplasts (M00157)
- Phosphate acetyltransferase-acetate kinase pathway, acetyl-CoA => acetate (M00579)
- Leucine biosynthesis, 2-oxoisovalerate => 2-oxoisocaproate (M00432)
- Fatty acid biosynthesis, initiation (M00082)
- Fatty acid biosynthesis, elongation (M00083)
- Pyruvate oxidation, pyruvate => acetyl-CoA (M00307)
- Arginine biosynthesis, ornithine => arginine (M00844)
- Molybdenum cofactor biosynthesis, GTP => molybdenum cofactor (M00880)
- Pyrimidine deoxyribonucleotide biosynthesis, UDP => dTTP (M00938)
- Heme biosynthesis, bacteria, glutamyl-tRNA => coproporphyrin III => heme (M00926)
- UDP-GlcNAc biosynthesis, prokaryotes, Fru-6P => UDP-GlcNAc (M00909)
- Pyridoxal phosphate biosynthesis, R5P + glyceraldehyde-3P + glutamine => pyridoxal-P (M00916)
- Thiamine salvage pathway, HMP/HET => TMP (M00899)
- Cobalamin biosynthesis, anaerobic, uroporphyrinogen III => sirohydrochlorin => cobyrinate a,c-diamide (M00924)
- UDP-MurNAc biosynthesis, Fru-6P => UDP-MurNAc (M00995)

Related pathways:
- Glycolysis / Gluconeogenesis; Citrate cycle (TCA cycle); Pentose phosphate pathway; Pentose and glucuronate interconversions; Fructose and mannose metabolism; Galactose metabolism; Fatty acid biosynthesis; Fatty acid degradation; Secondary bile acid biosynthesis; Ubiquinone and other terpenoid-quinone biosynthesis; Oxidative phosphorylation; Arginine biosynthesis; Purine metabolism; Pyrimidine metabolism; Alanine, aspartate and glutamate metabolism; Glycine, serine and threonine metabolism; Monobactam biosynthesis; Cysteine and methionine metabolism; Valine, leucine and isoleucine degradation; Valine, leucine and isoleucine biosynthesis; Lysine biosynthesis; Lysine degradation; Arginine and proline metabolism; Carbapenem biosynthesis; Histidine metabolism; Tyrosine metabolism; Phenylalanine metabolism; Benzoate degradation; Tryptophan metabolism; Phenylalanine, tyrosine and tryptophan biosynthesis; Novobiocin biosynthesis; beta-Alanine metabolism; Taurine and hypotaurine metabolism; Selenocompound metabolism; Cyanoamino acid metabolism; D-Amino acid metabolism; Glutathione metabolism; Starch and sucrose metabolism; Other glycan degradation; Amino sugar and nucleotide sugar metabolism; Streptomycin biosynthesis; O-Antigen nucleotide sugar biosynthesis; O-Antigen repeat unit biosynthesis; Exopolysaccharide biosynthesis; Peptidoglycan biosynthesis; Teichoic acid biosynthesis; Glycerolipid metabolism; Inositol phosphate metabolism; Glycerophospholipid metabolism; Pyruvate metabolism; Xylene degradation; Chloroalkane and chloroalkene degradation; Naphthalene degradation; Aminobenzoate degradation; Glyoxylate and dicarboxylate metabolism; Propanoate metabolism; Styrene degradation; Butanoate metabolism; C5-Branched dibasic acid metabolism; One carbon pool by folate; Methane metabolism; Carbon fixation by Calvin cycle; Other carbon fixation pathways; Thiamine metabolism; Riboflavin metabolism; Vitamin B6 metabolism; Nicotinate and nicotinamide metabolism; Pantothenate and CoA biosynthesis; Biotin metabolism; Lipoic acid metabolism; Folate biosynthesis; Porphyrin metabolism; Terpenoid backbone biosynthesis; Carotenoid biosynthesis; Nitrogen metabolism; Sulfur metabolism; Degradation of flavonoids; Biosynthesis of various plant secondary metabolites
